One subsystem of 1206745.3 (emmamglass/Bacterial_Pathogens_GENRE_Database), a genome-scale metabolic model of Helicobacter cinaedi CCUG 18818 = ATCC BAA-847: 4 reactions and 4 genes.
The model file names no subsystems; reactions are grouped by the subsystem or pathway that their identifiers have in BiGG, VMH, KEGG or MetaCyc, so a group may be only a fragment of its pathway.
Identifiers like fpj:LA02_629 are KEGG genes, often of other species, which seem to stand in for this genome's matching genes.

1. D-Glutamine amidohydrolase, EC 3.5.1.2, 3.5.1.35, 3.5.1.38
   D-Glutamine + H2O => D-Glutamate + NH3  (cytosol)
   Genes: fpj:LA02_629

2. Glutamate Racemase, EC 5.1.1.3
   L-Glutamate <=> D-Glutamate  (cytosol)
   Genes: hcp:HCN_0817

3. UDP-N-acetylmuramoyl-L-alanine:D-glutamate ligase(ADP-forming), EC 6.3.2.9
   UDP-N-acetylmuramoyl-L-alanine + ATP + D-Glutamate => UDP-N-acetylmuramoyl-L-alanyl-D-glutamate + ADP + Phosphate + H+  (cytosol)
   Genes: hcp:HCN_0036

4. UDP-N-acetylmuramate:L-alanine ligase (ADP-forming), EC 6.3.2.8
   ATP + L-Alanine + UDP-MurNAc => ADP + Phosphate + H+ + UDP-N-acetylmuramoyl-L-alanine  (cytosol)
   Genes: hcp:HCN_1528

Genes: fpj:LA02_629, hcp:HCN_0817, hcp:HCN_0036, hcp:HCN_1528

Subsystem: D-Glutamine and D-glutamate metabolism